Drug metabolism - cytochrome P450 in Staphylococcus capitis
Subsystem of 29388.310 (emmamglass/ProbioticsAndWomensHealth), a genome-scale metabolic model of Staphylococcus capitis. It holds 4 reactions and 7 genes.
The model file names no subsystems; reactions are grouped by the subsystem or pathway that their identifiers have in BiGG, VMH, KEGG or MetaCyc, so a group may be only a fragment of its pathway.
Identifiers like bans:BAPAT_3413 are KEGG genes, often of other species, which seem to stand in for this genome's matching genes.

1. 2-phenyl-1,3-propanediol monocarbamate:NAD+ oxidoreductase, EC 1.1.1.1
   2-Phenyl-1,3-propanediol monocarbamate + NAD <=> 3-Carbamoyl-2-phenylpropionaldehyde + NADH + H+  (cytosol)
   Genes: bans:BAPAT_3413 or lys:LBYS11_11750 or reh:H16_B1699 or std:SPPN_10495 or efi:OG1RF_10106

2. 4-hydroxy-5-phenyltetrahydro-1,3-oxazin-2-one:NAD+ oxidoreductase, EC 1.1.1.1
   4-Hydroxy-5-phenyltetrahydro-1,3-oxazin-2-one + NAD => 5-Phenyl-1,3-oxazinane-2,4-dione + NADH + H+  (cytosol)
   Genes: bans:BAPAT_3413 or lys:LBYS11_11750 or reh:H16_B1699 or std:SPPN_10495 or efi:OG1RF_10106

3. alcophosphamide:NAD+ oxidoreductase, EC 1.1.1.1
   Aldophosphamide + NADH + H+ <=> Alcophosphamide + NAD  (cytosol)
   Genes: bans:BAPAT_3413 or lys:LBYS11_11750 or reh:H16_B1699 or std:SPPN_10495 or efi:OG1RF_10106

4. 4-Glutathionyl Cyclophosphamide Hydrolase, EC 2.5.1.18
   GSH + Aldophosphamide <=> 4-Glutathionyl cyclophosphamide + H2O  (cytosol)
   Genes: sar:SAR0971 or abs:AZOBR_p1130155